Streptomycin biosynthesis - Pseudomonas chlororaphis subsp. piscium
KEGG pathway pchp00521
Organism: Pseudomonas chlororaphis subsp. piscium (Prokaryotes > Bacteria > other Gammaproteobacteria > Pseudomonas)
The steps and any description are KEGG's general ones. This genome's genes are matched to them by orthology.
Only part of this genome's gene assignments is listed here.
Class: Metabolism > Biosynthesis of other secondary metabolites

Streptomycin is an aminocyclitol-aminoglycoside antibiotic produced by Streptomyces griseus. Streptomycin consists of aminocyclitol (streptidine), 6-deoxyhexose (streptose), and N-methyl-L-glucosamine moieties, which are formed by independent biosynthetic pathways. All of the moieties are derived from D-glucose. The streptidine moiety is synthesized via myo-inositol, which is then oxidized at C-1 and transaminated to give scyllo-inosamine. After phosphorylation, the compound is transamidinated by arginine. The same procedure is repeated at the C-3 position. The streptose moiety is made from D-glucose via a dTDP-glucose pathway. The exact biosynthetic route for the N-methyl-L-glucosamine moiety is unknown, though the biosynthetic gene cluster have been proposed.

dTDP-L-Rha biosynthesis, Glc-1P => dTDP-L-Rha (module M00793, complete in this genome):
1) D-Glucose 1-phosphate => dTDP-glucose. dTTP + D-Glucose 1-phosphate <=> Diphosphate + dTDP-glucose (R02328, EC 2.7.7.24). Catalysed by glucose-1-phosphate thymidylyltransferase: C4K32_0324.
2) dTDP-glucose => dTDP-4-oxo-6-deoxy-D-glucose. dTDP-glucose <=> dTDP-4-oxo-6-deoxy-D-glucose + H2O (R06513, EC 4.2.1.46). Catalysed by dTDP-glucose 4,6-dehydratase: C4K32_0325.
3) dTDP-4-oxo-6-deoxy-D-glucose => dTDP-4-dehydro-beta-L-rhamnose. Reaction R06514.
4) dTDP-4-dehydro-beta-L-rhamnose => dTDP-L-rhamnose. Reaction R02777.

Further reactions:
D-Glucose 1-phosphate <=> D-Glucose 6-phosphate (R08639, EC 5.4.2.2). Catalysed by phosphoglucomutase: C4K32_3358; phosphomannomutase / phosphoglucomutase: C4K32_6133.
1D-myo-Inositol 3-phosphate => myo-Inositol. 1D-myo-Inositol 3-phosphate + H2O <=> myo-Inositol + Orthophosphate (R01187, EC 3.1.3.25). Catalysed by myo-inositol-1(or 4)-monophosphatase: C4K32_5079.
myo-Inositol => 2,4,6/3,5-Pentahydroxycyclohexanone. myo-Inositol + NAD+ <=> 2,4,6/3,5-Pentahydroxycyclohexanone + NADH + H+ (R01183, EC 1.1.1.18). Catalysed by myo-inositol 2-dehydrogenase / D-chiro-inositol 1-dehydrogenase: C4K32_2534.
1-Amino-1-deoxy-scyllo-inositol 4-phosphate => 1-Guanidino-1-deoxy-scyllo-inositol 4-phosphate. L-Arginine + 1-Amino-1-deoxy-scyllo-inositol 4-phosphate <=> L-Ornithine + 1-Guanidino-1-deoxy-scyllo-inositol 4-phosphate (R03477, EC 2.1.4.2). Catalysed by scyllo-inosamine-4-phosphate amidinotransferase 1: C4K32_1777.
D-Glucose => D-Glucose 6-phosphate. ATP + D-Glucose <=> ADP + D-Glucose 6-phosphate (R00299, EC 2.7.1.2). Catalysed by glucokinase: C4K32_4808.

Modules complete in this genome:
dTDP-L-Rha biosynthesis, Glc-1P => dTDP-L-Rha (M00793)
